D-Amino acid metabolism - Bacillus mycoides ATCC 6462
KEGG pathway bmyo00470
Organism: Bacillus mycoides ATCC 6462 (Prokaryotes > Bacteria > Bacilli > Bacillus)
Derived from the reference map by orthology, which does not show that the pathway is active here.
Class: Metabolism > Metabolism of other amino acids

## Reactions
D-Ornithine <=> 5-Amino-2-oxopentanoic acid. D-Ornithine + 2-Oxo acid <=> 5-Amino-2-oxopentanoic acid + D-Amino acid (R02459, EC 2.6.1.21). Catalysed by D-alanine transaminase: dat (BG05_3779), dat (BG05_816).
D-Arginine <=> 5-Guanidino-2-oxopentanoate. D-Arginine + 2-Oxo acid <=> 5-Guanidino-2-oxopentanoate + D-Amino acid (R02924, EC 2.6.1.21). Catalysed by D-alanine transaminase: dat.
L-Arginine <=> D-Arginine (R00567, EC 5.1.1.10). Catalysed by amino-acid racemase: BG05_1283, BG05_3809.
L-Alanine <=> D-Alanine (R00401, EC 5.1.1.1). Catalysed by alanine racemase: alr (BG05_236), alr (BG05_3912), alr (BG05_4899).
D-Alanine <=> Pyruvate. D-Alanine + 2-Oxoglutarate <=> Pyruvate + D-Glutamate (R01148, EC 2.6.1.21). Catalysed by D-alanine transaminase: dat.
D-Alanine => D-Alanyl-D-alanine. ATP + 2 D-Alanine <=> ADP + Orthophosphate + D-Alanyl-D-alanine (R01150, EC 6.3.2.4). Catalysed by D-alanine-D-alanine ligase: BG05_243, BG05_3303.
D-Alanine <=> Pyruvate. D-Amino acid + Pyruvate <=> 2-Oxo acid + D-Alanine (R01344, EC 2.6.1.21). Catalysed by D-alanine transaminase: dat.
D-Alanine => O-D-Alanyl-poly(ribitol phosphate). ATP + D-Alanine + Poly(ribitol phosphate) <=> AMP + Diphosphate + O-D-Alanyl-poly(ribitol phosphate) (R02718, EC 6.1.1.13). Catalysed by D-alanine--poly(phosphoribitol) ligase subunit 1: dltA (BG05_4520); D-alanine--poly(phosphoribitol) ligase subunit 2: dltC (BG05_2845), dltC (BG05_4522).
L-Aspartate <=> D-Aspartate (R00491, EC 5.1.1.13). Catalysed by aspartate racemase: BG05_3325.
L-Glutamine <=> D-Glutamine (R00579, EC 5.1.1.10). Catalysed by amino-acid racemase: BG05_1283, BG05_3809.
D-Glutamine => D-Glutamate. D-Glutamine + H2O <=> D-Glutamate + Ammonia (R01579, EC 3.5.1.2). Catalysed by glutaminase: glsA (BG05_31), glsA (BG05_3497); phosphoribosylformylglycinamidine synthase subunit PurQ / glutaminase: purQ (BG05_174).
D-Glutamate => UDP-N-acetylmuramoyl-L-alanyl-D-glutamate. ATP + UDP-N-acetylmuramoyl-L-alanine + D-Glutamate <=> ADP + Orthophosphate + UDP-N-acetylmuramoyl-L-alanyl-D-glutamate (R02783, EC 6.3.2.9). Catalysed by UDP-N-acetylmuramoylalanine--D-glutamate ligase: murD (BG05_2112).
N-Acetyl-D-glutamate <=> N-Acetyl-L-glutamate (R13097, EC 5.1.1.25). Catalysed by L-Ala-D/L-Glu epimerase / N-acetyl-D-glutamate racemase: BG05_3174.
L-Glutamate <=> D-Glutamate (R00260, EC 5.1.1.3). Catalysed by glutamate racemase: murI (BG05_1545).
L-Serine <=> D-Serine (R00589, EC 5.1.1.10). Catalysed by amino-acid racemase: BG05_1283, BG05_3809.
D-Serine <=> Pyruvate. D-Serine <=> Pyruvate + Ammonia (R00221, EC 4.3.1.18). Catalysed by D-serine dehydratase: dsdA (BG05_4193).
L-Ornithine <=> D-Ornithine (R00672, EC 5.1.1.10). Catalysed by amino-acid racemase: BG05_1283, BG05_3809.
D-Phenylalanine <=> Phenylpyruvate. D-Phenylalanine + 2-Oxoglutarate <=> Phenylpyruvate + D-Glutamate (R01582, EC 2.6.1.21). Catalysed by D-alanine transaminase: dat.
L-Cysteine <=> D-Cysteine (R00903, EC 5.1.1.10). Catalysed by amino-acid racemase: BG05_1283, BG05_3809.
D-Cysteine => Pyruvate. D-Cysteine + H2O <=> Hydrogen sulfide + Ammonia + Pyruvate (R01874, EC 4.4.1.15). Catalysed by D-cysteine desulfhydrase: BG05_2854.
L-Proline <=> D-Proline (R01255, EC 5.1.1.4). Catalysed by proline racemase: BG05_3189, BG05_5005.
LL-2,6-Diaminoheptanedioate <=> meso-2,6-Diaminoheptanedioate (R02735, EC 5.1.1.7). Catalysed by diaminopimelate epimerase: dapF (BG05_1083).
meso-2,6-Diaminoheptanedioate => L-Lysine. meso-2,6-Diaminoheptanedioate <=> L-Lysine + CO2 (R00451, EC 4.1.1.20). Catalysed by diaminopimelate decarboxylase: lysA (BG05_4472).
L-Lysine <=> D-Lysine (R00460, EC 5.1.1.10). Catalysed by amino-acid racemase: BG05_1283, BG05_3809.
D-Lysine => 6-Amino-2-oxohexanoate. D-Lysine + 2-Oxo acid <=> 6-Amino-2-oxohexanoate + D-Amino acid (R02851, EC 2.6.1.21). Catalysed by D-alanine transaminase: dat.
